Path2Models BMID000000141032: Riboflavin metabolism
Organism: Ralstonia solanacearum (strain GMI1000)
16 reactions and 17 genes.
The model assigns no subsystems; reactions are grouped by the KEGG pathway of their KEGG reaction, so a group may be only a fragment of its pathway. Arrows are two-way because the pipeline did not curate directions.

1. Hydroquinone:oxygen oxidoreductase, EC 1.14.18.1
   2 H2O + 2 1,4-benzoquinone ⇌ 2 hydroquinone + dioxygen  (intracellular)
   Genes: RSc1501

2. R09083, EC 1.14.99.40
   5,6-dimethylbenzimidazole + H2O + D-erythrose 4-phosphate(2-) ⇌ FMNH2 + dioxygen  (intracellular)
   Genes: RS03753

3. FMNH2:NADP+ oxidoreductase, EC 1.5.1.-, 1.5.1.29, 1.5.1.38, 1.5.1.39
   2 H(+) + flavin mononucleotide + NADPH ⇌ FMNH2 + NADP(+)  (intracellular)
   Genes: RSc1337

4. FMNH2:NAD+ oxidoreductase, EC 1.5.1.-, 1.5.1.29, 1.5.1.39, 1.5.1.41, 1.5.1.42
   2 H(+) + NADH(2-) + flavin mononucleotide ⇌ FMNH2 + NAD(+)  (intracellular)
   Genes: RSc1337

5. 5-amino-6-(5-phosphoribitylamino)uracil:NADP+ 1'-oxidoreductase, EC 1.1.1.193
   H(+) + 5-amino-6-(5-phospho-D-ribosylamino)uracil + NADPH ⇌ 5-amino-6-(5-phospho-D-ribitylamino)uracil + NADP(+)  (intracellular)
   Genes: RSc0715 or MetaCyc_GCVU_719_MONOMER

6. R07280, EC 3.1.3.-
   5-amino-6-(D-ribitylamino)uracil + phosphate ⇌ 5-amino-6-(5-phospho-D-ribitylamino)uracil + H2O  (intracellular)

7. ATP:FMN adenylyltransferase, EC 2.7.7.2
   H(+) + ATP + flavin mononucleotide ⇌ diphosphate(3-) + FAD  (intracellular)
   Genes: RSc2457

8. GTP 7,8-8,9-dihydrolase (diphosphate-forming), EC 3.5.4.25
   3 H2O + GTP ⇌ 2 H(+) + diphosphate(3-) + formate + 2,5-diamino-4-hydroxy-6-(5-phosphonatoribosylamino)pyrimidine(3-)  (intracellular)
   Genes: RSc0713 or MetaCyc_GCVU_2260_MONOMER or MetaCyc_GCVU_717_MONOMER

9. 2,5-Diamino-6-hydroxy-4-(5-phosphoribosylamino)-pyrimidine 2-aminohydrolase, EC 3.5.4.26
   H(+) + H2O + 2,5-diamino-4-hydroxy-6-(5-phosphonatoribosylamino)pyrimidine(3-) ⇌ NH4(+) + 5-amino-6-(5-phospho-D-ribosylamino)uracil  (intracellular)
   Genes: RSc0715

10. D-ribulose 5-phosphate formate-lyase (L-3,4-dihydroxybutan-2-one 4-phosphate-forming), EC 4.1.99.12
   H(+) + 1-deoxy-L-glycero-tetrulose 4-phosphate + formate ⇌ D-ribulose 5-phosphate(2-)  (intracellular)
   Genes: RSc0713 or RSp1191 or MetaCyc_GCVU_4700_MONOMER

11. riboflavin-5-phosphate phosphohydrolase (acid optimum), EC 3.1.3.-, 3.1.3.2
   H2O + flavin mononucleotide ⇌ riboflavin + phosphate  (intracellular)
   Genes: RSp1174

12. ATP:riboflavin 5'-phosphotransferase, EC 2.7.1.26
   H(+) + flavin mononucleotide + ADP ⇌ riboflavin + ATP  (intracellular)
   Genes: RSc2457 or MetaCyc_GCVU_2499_MONOMER

13. 6,7-Dimethyl-8-(1-D-ribityl)lumazine:6,7-dimethyl-8-(1-D-ribityl)lumazine 2,3-butanediyltransferase, EC 2.5.1.9
   H(+) + riboflavin + 5-amino-6-(D-ribitylamino)uracil ⇌ H(+) + 2 6,7-dimethyl-8-(1-D-ribityl)lumazine  (intracellular)
   Genes: RSc0714 or MetaCyc_GCVU_716_MONOMER or MetaCyc_GCVU_718_MONOMER

14. 5-amino-6-(D-ribitylamino)uracil butanedionetransferase, EC 2.5.1.78, 2.5.1.9
   H(+) + 6,7-dimethyl-8-(1-D-ribityl)lumazine + 2 H2O + phosphate ⇌ H(+) + 1-deoxy-L-glycero-tetrulose 4-phosphate + 5-amino-6-(D-ribitylamino)uracil  (intracellular)
   Genes: RSc0712

15. CTP:riboflavin 5'-phosphotransferase, EC 2.7.1.161
   H(+) + CDP + flavin mononucleotide ⇌ riboflavin + CTP(3-)  (intracellular)
   Genes: RSc2457

16. GTP 8,9-hydrolase (phosphate-forming), EC 3.5.4.29
   3 H2O + GTP ⇌ 2 H(+) + 2-amino-5-formylamino-6-(1-D-ribosylamino)pyrimidin-4(3H)-one 5'-phosphate + 2 phosphate  (intracellular)
   Genes: MetaCyc_GCVU_2260_MONOMER